Pathway: Degradation of aromatic compounds - Fusarium musae
KEGG pathway fmu01220
Organism: Fusarium musae (Eukaryotes > Fungi > Ascomycetes > Sordariomycetes)
Projected from a reference pathway through KEGG orthologs, so not all of it need apply to this organism.
Class: Pathway map

Microorganisms are known to be capable of degrading diverse chemical substances including man-made chemicals in the environment that are mostly aromatic compounds. This diagram illustrates combination patterns of reaction modules for biodegradation of aromatic compounds, consisting of three main types of ring dihydroxylation modules, followed by meta- or ortho-cleavage modules, together with an optional preprocessing module for converting methyl group to carboxyl group on the aromatic ring.

Reactions
  Benzoate => 4-Hydroxybenzoate. Benzoate + [Reduced NADPH---hemoprotein reductase] + Oxygen <=> 4-Hydroxybenzoate + [Oxidized NADPH---hemoprotein reductase] + H2O (R01295, EC 1.14.14.92). Catalysed by benzoate 4-monooxygenase: J7337_006086, J7337_007982.
  Phenol => 4-Hydroxybenzoate. 4-Hydroxybenzoate <=> Phenol + CO2 (R01238, EC 4.1.1.61). Catalysed by flavin prenyltransferase: PAD1 (J7337_001958).
  epsilon-Caprolactone => 6-Hydroxyhexanoic acid. epsilon-Caprolactone + H2O <=> 6-Hydroxyhexanoic acid (R03751, EC 3.1.1.17). Catalysed by gluconolactonase: J7337_005966, J7337_013537, J7337_013675.
  6-Hydroxyhexanoic acid => Adipate semialdehyde. 6-Hydroxyhexanoic acid + NADP+ <=> Adipate semialdehyde + NADPH + H+ (R05231, EC 1.1.1.2). Catalysed by alcohol dehydrogenase (NADP+): J7337_000182, J7337_002273, J7337_006277, J7337_009281, J7337_012239.
  1-Hydroxymethylnaphthalene => 1-Naphthaldehyde. 1-Hydroxymethylnaphthalene + NAD+ <=> 1-Naphthaldehyde + NADH + H+ (R06917, EC 1.1.1.1). Catalysed by S-(hydroxymethyl)glutathione dehydrogenase / alcohol dehydrogenase: FDH1 (J7337_005828); alcohol dehydrogenase, propanol-preferring: J7337_003372, J7337_004902, J7337_006266, J7337_006344, J7337_006383, J7337_007298, J7337_007965, J7337_009068, ADH1_1 (J7337_009929), ADH1_2 (J7337_010504), J7337_011251, J7337_012718.
  (2-Naphthyl)methanol => 2-Naphthaldehyde. (2-Naphthyl)methanol + NAD+ <=> 2-Naphthaldehyde + NADH + H+ (R06927, EC 1.1.1.1). Catalysed by S-(hydroxymethyl)glutathione dehydrogenase / alcohol dehydrogenase: FDH1; alcohol dehydrogenase, propanol-preferring: J7337_003372, J7337_004902, J7337_006266, J7337_006344, J7337_006383, J7337_007298, J7337_007965, J7337_009068, ADH1_1, ADH1_2, J7337_011251, J7337_012718.
